One subsystem of BU (cumbof/muODE), a genome-scale metabolic model of an organism or community that the file does not name: 8 reactions and 5 genes.

reaction | equation | compartment | EC | gene rule | PMID
chitobiose N-acetylglucosaminohydrolase | H2O + Chitobiose -> 2 N-Acetyl-D-glucosamine | cytosol | 3.2.1.52 | CP102263_1_1312 or CP102263_1_136 or CP102263_1_1719 or CP102263_1_1959 or CP102263_1_3657 | -
beta-D-Galactosyl-1,4-beta-D-glucosylceramide N-acetylhexosaminohydrolase | H2O + GA2 -> LacCer + N-Acetyl-D-chondrosamine | cytosol | 3.2.1.52 | CP102263_1_1312 or CP102263_1_136 or CP102263_1_1719 or CP102263_1_1959 or CP102263_1_3657 | -
Trihexosylceramide N-acetylhexosaminohydrolase | H2O + Globoside -> N-Acetyl-D-chondrosamine + Trihexosylceramide | cytosol | 3.2.1.52 | CP102263_1_1312 or CP102263_1_136 or CP102263_1_1719 or CP102263_1_1959 or CP102263_1_3657 | -
N-Acetyl-D-galactosaminyl-(N-acetylneuraminyl)-D-galactosyl-D- glucosylceramide N-acetylhexosaminohydrolase | H2O + GM2 -> N-Acetyl-D-chondrosamine + GM3 | cytosol | 3.2.1.52 | CP102263_1_1312 or CP102263_1_136 or CP102263_1_1719 or CP102263_1_1959 or CP102263_1_3657 | -
chitobiose N-acetylglucosaminohydrolase | H2O + Chitobiose -> 2 N-Acetyl-beta-D-glucosamine | cytosol | 3.2.1.52 | CP102263_1_1312 or CP102263_1_136 or CP102263_1_1719 or CP102263_1_1959 or CP102263_1_3657 | -
beta-D-Galactosyl-1,4-beta-D-glucosylceramide N-acetylhexosaminohydrolase | H2O + GA2 -> LacCer + N-Acetyl-beta-D-galactosamine | cytosol | 3.2.1.52 | CP102263_1_1312 or CP102263_1_136 or CP102263_1_1719 or CP102263_1_1959 or CP102263_1_3657 | -
Trihexosylceramide N-acetylhexosaminohydrolase | H2O + Globoside -> Trihexosylceramide + N-Acetyl-beta-D-galactosamine | cytosol | 3.2.1.52 | CP102263_1_1312 or CP102263_1_136 or CP102263_1_1719 or CP102263_1_1959 or CP102263_1_3657 | -
N-Acetyl-D-galactosaminyl-(N-acetylneuraminyl)-D-galactosyl-D- glucosylceramide N-acetylhexosaminohydrolase | H2O + GM2 -> GM3 + N-Acetyl-beta-D-galactosamine | cytosol | 3.2.1.52 | CP102263_1_1312 or CP102263_1_136 or CP102263_1_1719 or CP102263_1_1959 or CP102263_1_3657 | -

Subsystem: peptidoglycan recycling II